One subsystem of iCW773_retgems (tibbdc/mcCGL1), a genome-scale metabolic model of Corynebacterium glutamicum ATCC 13032: 6 reactions and 3 genes.
The model file names no subsystems; reactions are grouped by the subsystem or pathway that their identifiers have in BiGG, VMH, KEGG or MetaCyc, so a group may be only a fragment of its pathway.

- two linked disacharide pentapeptide murein units (uncrosslinked, middle of chain) => D-Alanine + Two disacharide linked murein units, pentapeptide crosslinked tetrapeptide (A2pm->D-ala) (middle of chain) in the cytosol. murein crosslinking transpeptidase 1A:(A2pm->D-ala) (MCTP1App), encoded by CGL_RS14880 [Cgl2986].
- two linked disacharide pentapeptide murein units (uncrosslinked, middle of chain) => D-Alanyl-D-alanine + Two disacharide linked murein units, pentapeptide corsslinked tripeptide (A2pm->A2pm) (middle of chain) in the cytosol. murein crosslinking transpeptidase 1B:(A2pm->A2pm) (MCTP1Bpp), encoded by CGL_RS14880 [Cgl2986].
- Three linked disacharide pentapeptide murein units (uncrosslinked, middle of chain) => 2 D-Alanine + Three disacharide linked murein units (pentapeptide crosslinked tetrapeptide (A2pm->D-ala) tetrapeptide corsslinked tetrapeptide (A2pm->D-ala)) (middle of chain) in the cytosol. murein crosslinking transpeptidase 1A:(A2pm->D-ala) (MCTP2App), encoded by CGL_RS14880 [Cgl2986].
- H2O + two linked disacharide pentapeptide murein units (uncrosslinked, middle of chain) => D-Alanine + two linked disacharide pentapeptide and tetrapeptide murein units (uncrosslinked, middle of chain) in the cytosol. murein D,D-carboxypeptidase (murein5p5p) (MDDCP3pp) (EC 3.4.16.4), encoded by dac(Cgl0680) [Cgl0680] and dacB(Cgl2699) [Cgl2699].
- H2O + two linked disacharide pentapeptide and tetrapeptide murein units (uncrosslinked, middle of chain) => D-Alanine + two linked disacharide tetrapeptide murein units (uncrosslinked, middle of chain) in the cytosol. murein D,D-carboxypeptidase (murein5p4p) (MDDCP4pp) (EC 3.4.16.4), encoded by dac(Cgl0680) [Cgl0680] and dacB(Cgl2699) [Cgl2699].
- H2O + two linked disacharide pentapeptide and tripeptide murein units (uncrosslinked, middle of chain) => D-Alanine + two linked disacharide tetrapeptide and tripeptide murein units (uncrosslinked, middle of chain) in the cytosol. murein D,D-carboxypeptidase (murein5p3p) (MDDCP5pp) (EC 3.4.16.4), encoded by dac(Cgl0680) [Cgl0680] and dacB(Cgl2699) [Cgl2699].

Subsystem: Murein Biosynthesis